Nitrogen metabolism in Caldibacillus thermoamylovorans
Subsystem of Bacillus_thermoamylovorans (opencobra/cobratoolbox), a genome-scale metabolic model of Caldibacillus thermoamylovorans. It holds 5 reactions and 10 genes.

1. nitric oxide dioxygenase (NODOx), EC 1.14.12.17
   NADH + 2 O2 + 2 Nitric oxide -> H+ + NAD+ + 2 Nitrate  (cytosol)
   Genes: g.239847.CDS.2494

2. Nitrate reductase (Ubiquinol-8) (NO3R1)
   2 H+ [cytosol] + Ubiquinol-8 [cytosol] + Nitrate [cytosol] -> H2O [cytosol] + 2 H+ [extracellular space] + Ubiquinone-8 [cytosol] + Nitrite [cytosol]
   Genes: (g.239847.CDS.130 or g.239847.CDS.1767) and (g.239847.CDS.26 or g.239847.CDS.1607) and (g.239847.CDS.1819 or g.239847.CDS.522) and (g.239847.CDS.1661 or g.239847.CDS.43)

3. Nitrate reductase (Menaquinol-8) (NO3R2)
   2 H+ [cytosol] + Menaquinol 8 [cytosol] + Nitrate [cytosol] -> H2O [cytosol] + 2 H+ [extracellular space] + Menaquinone 8 [cytosol] + Nitrite [cytosol]
   Genes: (g.239847.CDS.1607 or g.239847.CDS.26) and (g.239847.CDS.130 or g.239847.CDS.1767) and (g.239847.CDS.43 or g.239847.CDS.1661) and (g.239847.CDS.1819 or g.239847.CDS.522)

4. nitrate reductase NADPH (NTRARy)
   H+ + NADPH + Nitrate -> H2O + NADP+ + Nitrite  (cytosol)
   Genes: g.239847.CDS.1828

5. nitric oxide dioxygenase (NODOy), EC 1.14.12.17
   NADPH + 2 O2 + 2 Nitric oxide -> H+ + NADP+ + 2 Nitrate  (cytosol)
   Genes: g.239847.CDS.2494

Genes: g.239847.CDS.130, g.239847.CDS.1767, g.239847.CDS.26, g.239847.CDS.1607, g.239847.CDS.1819, g.239847.CDS.522, g.239847.CDS.1661, g.239847.CDS.43, g.239847.CDS.2494, g.239847.CDS.1828